alpha-Linolenic acid metabolism in Alteromonas macleodii
Subsystem of GEM-MIT1002_DRAM_SEED_model (C-CoMP-STC/GEM-mit1002), a genome-scale metabolic model of Alteromonas macleodii. It holds 3 reactions and 1 gene.
The model file names no subsystems; reactions are grouped by the subsystem or pathway that their identifiers have in BiGG, VMH, KEGG or MetaCyc, so a group may be only a fragment of its pathway.

reaction | equation | compartment | EC | gene rule | PMID
rxn07689_c0: rxn07689 | Acetyl-CoA + (+)-7-Isojasmonic acid CoA => CoA + 3-Oxo-OPC4-CoA | cytosol_0 | 2.3.1.16 | MIT1002_00574 | -
rxn07681_c0: rxn07681 | Acetyl-CoA + OPC6-CoA => CoA + 3-Oxo-OPC8-CoA | cytosol_0 | 2.3.1.16 | MIT1002_00574 | -
rxn07685_c0: rxn07685 | Acetyl-CoA + OPC4-CoA => CoA + 3-Oxo-OPC6-CoA | cytosol_0 | 2.3.1.16 | MIT1002_00574 | -